# Cardiolipin Biosynthesis CL(11:0/i-13:0/14:0/i-21:0) (SMP0613962)

Organism: Rattus norvegicus
Category: Metabolite Pathway / Metabolic
Propagated by homology from SMP0187159

## Description
Cardiolipin (CL) is an important component of the inner mitochondrial membrane where it constitutes about 20% of the total lipid composition. It is essential for the optimal function of numerous enzymes that are involved in mitochondrial energy metabolism (Wikipedia). Cardiolipin biosynthesis occurs mainly in the mitochondria, but there also exists an alternative synthesis route for CDP-diacylglycerol that takes place in the endoplasmic reticulum. This second route may supplement this pathway. All membrane-localized enzymes are coloured dark green in the image. First, dihydroxyacetone phosphate (or glycerone phosphate) from glycolysis is used by the cytosolic enzyme glycerol-3-phosphate dehydrogenase [NAD(+)] to synthesize sn-glycerol 3-phosphate. Second, the mitochondrial outer membrane enzyme glycerol-3-phosphate acyltransferase esterifies an acyl-group to the sn-1 position of sn-glycerol 3-phosphate to form 1-acyl-sn-glycerol 3-phosphate (lysophosphatidic acid or LPA). Third, the enzyme 1-acyl-sn-glycerol-3-phosphate acyltransferase converts LPA into phosphatidic acid (PA or 1,2-diacyl-sn-glycerol 3-phosphate) by esterifying an acyl-group to the sn-2 position of the glycerol backbone. PA is then transferred to the inner mitochondrial membrane to continue cardiolipin synthesis. Fourth, magnesium-dependent phosphatidate cytidylyltransferase catalyzes the conversion of PA into CDP-diacylglycerol. Fifth, CDP-diacylglycerol--glycerol-3-phosphate 3-phosphatidyltransferase synthesizes phosphatidylglycerophosphate (PGP). Sixth, phosphatidylglycerophosphatase and protein-tyrosine phosphatase dephosphorylates PGP to form phosphatidylglycerol (PG). Last, cardiolipin synthase catalyzes the synthesis of cardiolipin by transferring a phosphatidyl group from a second CDP-diacylglycerol to PG. It requires a divalent metal cation cofactor.

## References
PMID 15057822, PMID 22673903, PMID 15489334, PMID 15632090